One subsystem of genome2 (anttonalberdi/metadeep), a genome-scale metabolic model of an organism or community that the file does not name: 6 reactions and 3 genes.
The model file names no subsystems; reactions are grouped by the subsystem or pathway that their identifiers have in BiGG, VMH, KEGG or MetaCyc, so a group may be only a fragment of its pathway.

1. Nα-acetyl-L-methionine-peptidase
   an N-terminal Nα-acetyl-L-methionyl-L-glutaminyl-[protein] + H2O → an N-terminal L-glutaminyl-[protein] + N-acetyl-L-methionine  (cytosol)
   Genes: NODE_93_length_115124_cov_39.524972_56

2. Nα-acetyl-L-methionine-peptidase
   an N-terminal-Nα-acetyl-L-methionyl-L-asparaginyl-[protein] + H2O → an N-terminal L-asparaginyl-[protein] + N-acetyl-L-methionine  (cytosol)
   Genes: NODE_93_length_115124_cov_39.524972_56

3. methionine aminopeptidase
   an N-terminal-L-methionyl-L-cysteinyl-[protein] + H2O → an N-terminal L-cysteinyl-[protein] + L-methionine  (cytosol)
   Genes: (NODE_441_length_52199_cov_46.335341_5) or (NODE_338_length_61472_cov_45.197095_29)

4. RXN-17881
   an N-terminal L-cysteinyl-[protein] + hydrogen peroxide → an N-terminal 3-sulfeno-L-alanyl-[protein] + H2O  (cytosol)

5. RXN-17882
   an N-terminal 3-sulfeno-L-alanyl-[protein] + hydrogen peroxide → an N-terminal 3-sulfino-L-alanyl-[protein] + H2O  (cytosol)

6. RXN-17883
   an N-terminal 3-sulfino-L-alanyl-[protein] + hydrogen peroxide → an N-terminal 3-sulfo-L-alanyl-[protein] + H2O + H+  (cytosol)

Subsystem: Arg/N-end rule pathway (eukaryotic)